Cardiolipin Biosynthesis CL(16:1(9Z)/16:0/18:4(6Z,9Z,12Z,15Z)/18:0) (SMP0209616)

Organism: Homo sapiens
Category: Metabolic

Summary
Cardiolipin (CL) is an important component of the inner mitochondrial membrane where it constitutes about 20% of the total lipid composition. It is essential for the optimal function of numerous enzymes that are involved in mitochondrial energy metabolism (Wikipedia). Cardiolipin biosynthesis occurs mainly in the mitochondria, but there also exists an alternative synthesis route for CDP-diacylglycerol that takes place in the endoplasmic reticulum. This second route may supplement this pathway. All membrane-localized enzymes are coloured dark green in the image. First, dihydroxyacetone phosphate (or glycerone phosphate) from glycolysis is used by the cytosolic enzyme glycerol-3-phosphate dehydrogenase [NAD(+)] to synthesize sn-glycerol 3-phosphate. Second, the mitochondrial outer membrane enzyme glycerol-3-phosphate acyltransferase esterifies an acyl-group to the sn-1 position of sn-glycerol 3-phosphate to form 1-acyl-sn-glycerol 3-phosphate (lysophosphatidic acid or LPA). Third, the enzyme 1-acyl-sn-glycerol-3-phosphate acyltransferase converts LPA into phosphatidic acid (PA or 1,2-diacyl-sn-glycerol 3-phosphate) by esterifying an acyl-group to the sn-2 position of the glycerol backbone. PA is then transferred to the inner mitochondrial membrane to continue cardiolipin synthesis. Fourth, magnesium-dependent phosphatidate cytidylyltransferase catalyzes the conversion of PA into CDP-diacylglycerol. Fifth, CDP-diacylglycerol--glycerol-3-phosphate 3-phosphatidyltransferase synthesizes phosphatidylglycerophosphate (PGP). Sixth, phosphatidylglycerophosphatase and protein-tyrosine phosphatase dephosphorylates PGP to form phosphatidylglycerol (PG). Last, cardiolipin synthase catalyzes the synthesis of cardiolipin by transferring a phosphatidyl group from a second CDP-diacylglycerol to PG. It requires a divalent metal cation cofactor.

Proteins
Glycerol-3-phosphate dehydrogenase [NAD(+)], cytoplasmic (GPD1, P21695); 1-Acyl-sn-glycerol-3-phosphate acyltransferase epsilon (AGPAT5, Q9NUQ2); Phosphatidate cytidylyltransferase 2 (CDS2, O95674); CDP-diacylglycerol--glycerol-3-phosphate 3-phosphatidyltransferase, mitochondrial (PGS1, Q32NB8); Phosphatidylglycerophosphatase and protein-tyrosine phosphatase 1 (PTPMT1, Q8WUK0); Cardiolipin synthase (CRLS1, Q9UJA2); Glycerol-3-phosphate acyltransferase

Genes in the diagram
GPAM

Metabolites
CDP-DG(16:1(9Z)/16:0); Coenzyme A; Cytidine monophosphate; Cytidine triphosphate; Dihydroxyacetone phosphate; Glycerol 3-phosphate; Hydrogen Ion; LysoPA(16:1(9Z)/0:0); NAD; NADH; PA(16:1(9Z)/16:0); PG(16:0/16:0); PGP(16:1(9Z)/16:0); Phosphate; Pyrophosphate; Water

Reactions among these elements
1. Cytidine triphosphate + PA(16:1(9Z)/16:0) => Pyrophosphate + CDP-DG(16:1(9Z)/16:0); catalysed by Phosphatidate cytidylyltransferase 2 (CDS2)
2. Dihydroxyacetone phosphate + NADH => Glycerol 3-phosphate + NAD; catalysed by Glycerol-3-phosphate dehydrogenase [NAD(+)], cytoplasmic (GPD1)
3. CDP-DG(16:1(9Z)/16:0) + Glycerol 3-phosphate => PGP(16:1(9Z)/16:0) + Cytidine monophosphate; catalysed by CDP-diacylglycerol--glycerol-3-phosphate 3-phosphatidyltransferase, mitochondrial (PGS1)

References
PMID 16678169, PMID 21173190, PMID 22409430, PMID 16460752, PMID 24549054, PMID 7772607, PMID 14702039, PMID 17974005